DBVPG1788 (cdanielmachado/yeast_36_strains): Tyrosine metabolism
Organism: Saccharomyces cerevisiae S288C
6 reactions and 2 genes.
The model file names no subsystems; reactions are grouped by the subsystem or pathway that their identifiers have in BiGG, VMH, KEGG or MetaCyc, so a group may be only a fragment of its pathway.

1. 4 Hydroxyphenylpyruvateoxygen oxidoreductase (34HPPOR), EC 1.13.11.27
   3-(4-Hydroxyphenyl)pyruvate + O2 → CO2 + Homogentisate  (cytosol)

2. Homogentisateoxygen 1 2 oxidoreductase  decyclizing (HGNTOR), EC 1.13.11.5
   Homogentisate + O2 → 4 Maleylacetoacetate + H+  (cytosol)

3. Maleylacetoacetate isomerase (MACACI), EC 5.2.1.2
   4 Maleylacetoacetate → 4 Fumarylacetoacetate  (cytosol)

4. Fumarylacetoacetase (FUMAC), EC 3.7.1.2
   4 Fumarylacetoacetate + H2O → Acetoacetate + Fumarate + H+  (cytosol)

5. Formaldehyde dehydrogenase (FALDH), EC 1.1.1.284, 1.2.1.1
   Formaldehyde + Reduced glutathione + NAD+ ⇌ S-Formylglutathione + H+ + NADH  (cytosol)
   Genes: SFA1 [YDL168W]

6. Tyrosine transaminase  irreversible  mitochondrial (TYRTAim), EC 2.6.1.1, 2.6.1.5, 2.6.1.57
   3-(4-Hydroxyphenyl)pyruvate + L-Glutamate → 2-Oxoglutarate + L-Tyrosine  (mitochondria)
   Genes: AAT1 [YKL106W]

Genes: SFA1, AAT1